Amino Acid Metabolism in Pseudomonas putida KT2440
Subsystem of m9-EX_glc_e:7.44-controlContext_Model (extrevaro/e-merlin), a genome-scale metabolic model of Pseudomonas putida KT2440. It holds 3 reactions and 3 genes.
The model file names no subsystems; reactions are grouped by the subsystem or pathway that their identifiers have in BiGG, VMH, KEGG or MetaCyc, so a group may be only a fragment of its pathway.

1. Carboxyspermidine dehydrogenase (CSPMDDH), EC 1.5.1.43
   L-Aspartate 4-semialdehyde + H+ + NADPH + Putrescine => Carboxyspermidine + H2O + NADP+  (cytosol)
   Genes: PP_2928

2. Carboxynorspermidine decarboxylase (CSPMDDC), EC 4.1.1, 4.1.1.96
   Carboxyspermidine + H+ => CO2 + Spermidine  (cytosol)
   Genes: PP_2929

3. PUTA3, EC 1.2.1.88, 1.5.1.12
   L-Glutamate 5-semialdehyde + H2O + NAD+ => L-Glutamate + 2 H+ + NADH  (cytosol)
   Genes: PP_4947

Genes: PP_2929, PP_2928, PP_4947